Transport, Inner Membrane in an organism or community that the file does not name
Subsystem of Exported by metabolic package - OptFlux Project (Fxe/biomodels), a genome-scale metabolic model of an organism or community that the file does not name. It holds 48 reactions.
The model file names no subsystems; reactions are grouped by the subsystem or pathway that their identifiers have in BiGG, VMH, KEGG or MetaCyc, so a group may be only a fragment of its pathway.

reaction | equation | compartment | EC | gene rule | PMID
MANptspp: D-mannose transport via PEP:Pyr PTS | Phosphoenolpyruvate_C3H5O6P [cytosol] + D-Mannose_C6H12O6 [extra Cellular] → Pyruvate_C3H4O3 [cytosol] + D-Mannose 6-phosphate_C6H13O9P [cytosol] | several | - | - | -
PSCLYSt2pp: Psicoselysine transport via proton symport | H+ [extra Cellular] + psicoselysine_C12H25N2O7 [extra Cellular] → H+ [cytosol] + psicoselysine_C12H25N2O7 [cytosol] | several | - | - | -
GLCptspp: D-glucose transport via PEP:Pyr PTS | D-Glucose_C6H12O6 [extra Cellular] + H+ [extra Cellular] → D-Glucose_C6H12O6 [cytosol] + H+ [cytosol] | several | - | - | -
ACGAptspp: N-Acetyl-D-glucosamine transport via PEP:Pyr PTS | Phosphoenolpyruvate_C3H5O6P [cytosol] + N-Acetyl-D-glucosamine_C8H15NO6 [extra Cellular] → N-Acetyl-D-glucosamine 6-phosphate_C8H16NO9P [cytosol] + Pyruvate_C3H4O3 [cytosol] | several | - | - | -
METabcpp: L-methionine transport via ABC system | L-Methionine_C5H11NO2S [extra Cellular] + H2O_H2O [cytosol] + ATP_C10H16N5O13P3 [cytosol] → H+ [cytosol] + Phosphate_H3O4P [cytosol] + L-Methionine_C5H11NO2S [cytosol] + ADP_C10H15N5O10P2 [cytosol] | several | - | - | -
THRabcpp: L-threonine transport via ABC system | H2O_H2O [cytosol] + ATP_C10H16N5O13P3 [cytosol] + L-Threonine_C4H9NO3 [extra Cellular] → H+ [cytosol] + L-Threonine_C4H9NO3 [cytosol] + Phosphate_H3O4P [cytosol] + ADP_C10H15N5O10P2 [cytosol] | several | - | - | -
14GLUCANabcpp: 1,4-alpha-D-glucan transport via ABC system | H2O_H2O [cytosol] + ATP_C10H16N5O13P3 [cytosol] + 1,4-alpha-D-glucan_C36H62O31 [extra Cellular] → H+ [cytosol] + 1,4-alpha-D-glucan_C36H62O31 [cytosol] + Phosphate_H3O4P [cytosol] + ADP_C10H15N5O10P2 [cytosol] | several | - | - | -
CO2tpp: CO2 transporter via diffusion | CO2_CO2 [extra Cellular] ⇌ CO2_CO2 [cytosol] | several | - | - | -
XANt2pp: Xanthine transport in via proton symport | H+ [extra Cellular] + Xanthine_C5H4N4O2 [extra Cellular] ⇌ Xanthine_C5H4N4O2 [cytosol] + H+ [cytosol] | several | - | - | - Closed in the default model.
ACt2rpp: Acetate reversible transport via proton symport | Acetate_C2H4O2 [extra Cellular] → Acetate_C2H4O2 [cytosol] | several | - | - | -
ARBTNabcpp: Aerobactin transport via ABC system | H2O_H2O [cytosol] + Aerobactin_C22H36N4O13 [extra Cellular] + ATP_C10H16N5O13P3 [cytosol] → Aerobactin_C22H36N4O13 [cytosol] + H+ [cytosol] + Phosphate_H3O4P [cytosol] + ADP_C10H15N5O10P2 [cytosol] | several | - | - | -
G3PCabcpp: Sn-glycerol-3-phosphocholine transport via ABC system | H2O_H2O [cytosol] + ATP_C10H16N5O13P3 [cytosol] + sn-Glycero-3-phosphocholine_C8H20NO6P [extra Cellular] → H+ [cytosol] + sn-Glycero-3-phosphocholine_C8H20NO6P [cytosol] + Phosphate_H3O4P [cytosol] + ADP_C10H15N5O10P2 [cytosol] | several | - | - | -
VALabcpp: L-valine transport via ABC system | H2O_H2O [cytosol] + L-Valine_C5H11NO2 [extra Cellular] + ATP_C10H16N5O13P3 [cytosol] → H+ [cytosol] + L-Valine_C5H11NO2 [cytosol] + Phosphate_H3O4P [cytosol] + ADP_C10H15N5O10P2 [cytosol] | several | - | - | -
GLCabcpp: D-glucose transport via ABC system | D-Glucose_C6H12O6 [extra Cellular] + H2O_H2O [cytosol] + ATP_C10H16N5O13P3 [cytosol] → D-Glucose_C6H12O6 [cytosol] + H+ [cytosol] + Phosphate_H3O4P [cytosol] + ADP_C10H15N5O10P2 [cytosol] | several | 3.6.3.17 | - | -
MALTTTRabcpp: Maltotetraose transport via ABC system | H2O_H2O [cytosol] + Maltotetraose_C24H42O21 [extra Cellular] + ATP_C10H16N5O13P3 [cytosol] → H+ [cytosol] + Maltotetraose_C24H42O21 [cytosol] + Phosphate_H3O4P [cytosol] + ADP_C10H15N5O10P2 [cytosol] | several | 3.6.3 | - | -
FRUpts2pp: Fructose transport via PEP:Pyr PTS (f6p generating) | D-Fructose_C6H12O6 [extra Cellular] + Phosphoenolpyruvate_C3H5O6P [cytosol] → Pyruvate_C3H4O3 [cytosol] + D-Fructose 6-phosphate_C6H13O9P [cytosol] | several | - | - | -
ACMUMptspp: N-acetylmuramate transport via PEP:Pyr PTS | Phosphoenolpyruvate_C3H5O6P [cytosol] + N-Acetylmuramate_C11H19NO8 [extra Cellular] → Pyruvate_C3H4O3 [cytosol] + N-acetylmuramate 6-phosphate_C11H17NO11P [cytosol] | several | - | - | -
ALAt4pp: L-alanine transport in via sodium symport | L-Alanine_C3H7NO2 [extra Cellular] + Sodium_Na [extra Cellular] → L-Alanine_C3H7NO2 [cytosol] + Sodium_Na [cytosol] | several | - | - | -
PPAt4pp: Na+/Propionate symporter | Propionate (n-C3:0)_C3H5O2 [extra Cellular] + Sodium_Na [extra Cellular] → Propionate (n-C3:0)_C3H5O2 [cytosol] + Sodium_Na [cytosol] | several | - | - | -
GALabcpp: D-galactose transport via ABC system | H2O_H2O [cytosol] + D-Galactose_C6H12O6 [extra Cellular] + ATP_C10H16N5O13P3 [cytosol] → D-Galactose_C6H12O6 [cytosol] + H+ [cytosol] + Phosphate_H3O4P [cytosol] + ADP_C10H15N5O10P2 [cytosol] | several | 3.6.3.17 | - | -
MELIBt2pp: Melibiose transport in via symport | H+ [extra Cellular] + Melibiose_C12H22O11 [extra Cellular] → H+ [cytosol] + Melibiose_C12H22O11 [cytosol] | several | - | - | -
SPMDabcpp: Spermidine transport via ABC system | H2O_H2O [cytosol] + ATP_C10H16N5O13P3 [cytosol] + Spermidine_C7H19N3 [extra Cellular] → H+ [cytosol] + Phosphate_H3O4P [cytosol] + ADP_C10H15N5O10P2 [cytosol] + Spermidine_C7H19N3 [cytosol] | several | 3.6.3.31 | - | -
TREptspp: Trehalose transport via PEP:Pyr PTS | Phosphoenolpyruvate_C3H5O6P [cytosol] + Trehalose_C12H22O11 [extra Cellular] → Pyruvate_C3H4O3 [cytosol] + alpha,alpha'-Trehalose 6-phosphate_C12H23O14P [cytosol] | several | 2.7.1.69 | - | -
SERt4pp: L-serine via sodium symport | Sodium_Na [extra Cellular] + L-Serine_C3H7NO3 [extra Cellular] → Sodium_Na [cytosol] + L-Serine_C3H7NO3 [cytosol] | several | - | - | -
ALAt2pp: L-alanine transport in via proton symport | L-Alanine_C3H7NO2 [extra Cellular] + H+ [extra Cellular] → L-Alanine_C3H7NO2 [cytosol] + H+ [cytosol] | several | - | - | -
GLYC3Pabcpp: Sn-Glycerol 3-phosphate transport via ABC system | H2O_H2O [cytosol] + ATP_C10H16N5O13P3 [cytosol] + Glycerol 3-phosphate_C3H9O6P [extra Cellular] → H+ [cytosol] + Phosphate_H3O4P [cytosol] + ADP_C10H15N5O10P2 [cytosol] + Glycerol 3-phosphate_C3H9O6P [cytosol] | several | 3.6.3.20 | - | -
MALTHXabcpp: Maltohexaose transport via ABC system | H2O_H2O [cytosol] + Maltohexaose_C36H62O31 [extra Cellular] + ATP_C10H16N5O13P3 [cytosol] → H+ [cytosol] + Maltohexaose_C36H62O31 [cytosol] + Phosphate_H3O4P [cytosol] + ADP_C10H15N5O10P2 [cytosol] | several | - | - | -
GLYt4pp: Glycine transport in via sodium symport | Glycine_C2H5NO2 [extra Cellular] + Sodium_Na [extra Cellular] → Sodium_Na [cytosol] + Glycine_C2H5NO2 [cytosol] | several | - | - | -
FORtppi: Formate transport via diffusion (cytoplasm to periplasm) | H+ [cytosol] + Formate_CH2O2 [cytosol] → Formate_CH2O2 [extra Cellular] + H+ [extra Cellular] | several | - | - | -
H2Otpp: H2O transport via diffusion | H2O_H2O [cytosol] ⇌ H2O_H2O [extra Cellular] | several | - | - | -
SUCCt3pp: Succinate transport out via proton antiport | Succinate_C4H6O4 [cytosol] → Succinate_C4H6O4 [extra Cellular] | several | - | - | -
CYSabcpp: L-cysteine uptake via ABC system | H2O_H2O [cytosol] + ATP_C10H16N5O13P3 [cytosol] + L-Cysteine_C3H7NO2S [extra Cellular] → H+ [cytosol] + Phosphate_H3O4P [cytosol] + L-Cysteine_C3H7NO2S [cytosol] + ADP_C10H15N5O10P2 [cytosol] | several | 3.6.3.21 | - | -
FRUptspp: D-fructose transport via PEP:Pyr PTS | D-Fructose_C6H12O6 [extra Cellular] + Phosphoenolpyruvate_C3H5O6P [cytosol] → Pyruvate_C3H4O3 [cytosol] + D-Fructose 1-phosphate_C6H13O9P [cytosol] | several | - | - | -
LEUabcpp: L-leucine transport via ABC system | H2O_H2O [cytosol] + L-Leucine_C6H13NO2 [extra Cellular] + ATP_C10H16N5O13P3 [cytosol] → H+ [cytosol] + L-Leucine_C6H13NO2 [cytosol] + Phosphate_H3O4P [cytosol] + ADP_C10H15N5O10P2 [cytosol] | several | - | - | -
G3PIabcpp: Sn-glycerol-3-phosphoethanolamine transport via ABC system | H2O_H2O [cytosol] + ATP_C10H16N5O13P3 [cytosol] + sn-Glycero-3-phospho-1-inositol_C9H19O11P [extra Cellular] → H+ [cytosol] + Phosphate_H3O4P [cytosol] + sn-Glycero-3-phospho-1-inositol_C9H19O11P [cytosol] + ADP_C10H15N5O10P2 [cytosol] | several | - | - | -
MALTPTabcpp: Maltopentaose transport via ABC system | H2O_H2O [cytosol] + ATP_C10H16N5O13P3 [cytosol] + Maltopentaose_C30H52O26 [extra Cellular] → H+ [cytosol] + Maltopentaose_C30H52O26 [cytosol] + Phosphate_H3O4P [cytosol] + ADP_C10H15N5O10P2 [cytosol] | several | - | - | -
THRt4pp: L-threonine  via sodium symport | Sodium_Na [extra Cellular] + L-Threonine_C4H9NO3 [extra Cellular] → Sodium_Na [cytosol] + L-Threonine_C4H9NO3 [cytosol] | several | - | - | -
ILEabcpp: L-isoleucine transport via ABC system | H2O_H2O [cytosol] + ATP_C10H16N5O13P3 [cytosol] + L-Isoleucine_C6H13NO2 [extra Cellular] → H+ [cytosol] + L-Isoleucine_C6H13NO2 [cytosol] + Phosphate_H3O4P [cytosol] + ADP_C10H15N5O10P2 [cytosol] | several | - | - | -
PROt4pp: Na+/Proline-L symporter | L-Proline_C5H9NO2 [extra Cellular] + Sodium_Na [extra Cellular] → L-Proline_C5H9NO2 [cytosol] + Sodium_Na [cytosol] | several | - | - | -
GLNabcpp: L-glutamine transport via ABC system | H2O_H2O [cytosol] + ATP_C10H16N5O13P3 [cytosol] + L-Glutamine_C5H10N2O3 [extra Cellular] → H+ [cytosol] + L-Glutamine_C5H10N2O3 [cytosol] + Phosphate_H3O4P [cytosol] + ADP_C10H15N5O10P2 [cytosol] | several | 3.6.3.21 | - | -
G3PEabcpp: Sn-glycerol-3-phosphoethanolamine transport via ABC system | H2O_H2O [cytosol] + ATP_C10H16N5O13P3 [cytosol] + sn-Glycero-3-phosphoethanolamine_C5H14NO6P [extra Cellular] → H+ [cytosol] + sn-Glycero-3-phosphoethanolamine_C5H14NO6P [cytosol] + Phosphate_H3O4P [cytosol] + ADP_C10H15N5O10P2 [cytosol] | several | - | - | -
MALTTRabcpp: Maltotriose transport via ABC system | H2O_H2O [cytosol] + ATP_C10H16N5O13P3 [cytosol] + Maltotriose_C18H32O16 [extra Cellular] → H+ [cytosol] + Phosphate_H3O4P [cytosol] + Maltotriose_C18H32O16 [cytosol] + ADP_C10H15N5O10P2 [cytosol] | several | 3.6.3 | - | -
G3PGabcpp: Sn-glycerol-3-phosphoglycerol transport via ABC system | H2O_H2O [cytosol] + ATP_C10H16N5O13P3 [cytosol] + Glycerophosphoglycerol_C6H15O8P [extra Cellular] → H+ [cytosol] + Glycerophosphoglycerol_C6H15O8P [cytosol] + Phosphate_H3O4P [cytosol] + ADP_C10H15N5O10P2 [cytosol] | several | - | - | -
MALTptspp: Maltose transport via PEP:Pyr PTS | Maltose_C12H22O11 [extra Cellular] + Phosphoenolpyruvate_C3H5O6P [cytosol] → Pyruvate_C3H4O3 [cytosol] + Maltose 6'-phosphate_C12H23O14P [cytosol] | several | - | - | -
G3PSabcpp: Sn-glycerol-3-phosphoserine transport via ABC system | H2O_H2O [cytosol] + Glycerophosphoserine_C6H13NO8P [extra Cellular] + ATP_C10H16N5O13P3 [cytosol] → H+ [cytosol] + Glycerophosphoserine_C6H13NO8P [cytosol] + Phosphate_H3O4P [cytosol] + ADP_C10H15N5O10P2 [cytosol] | several | - | - | -
URAt2pp: Uracil transport in via proton symport | H+ [extra Cellular] + Uracil_C4H4N2O2 [extra Cellular] ⇌ H+ [cytosol] + Uracil_C4H4N2O2 [cytosol] | several | - | - | - Closed in the default model.
MALTabcpp: Maltose transport via ABC system | Maltose_C12H22O11 [extra Cellular] + H2O_H2O [cytosol] + ATP_C10H16N5O13P3 [cytosol] → H+ [cytosol] + Maltose_C12H22O11 [cytosol] + Phosphate_H3O4P [cytosol] + ADP_C10H15N5O10P2 [cytosol] | several | 3.6.3.19 | - | -
CPGNabcpp: Coprogen transport via ABC system | H2O_H2O [cytosol] + ATP_C10H16N5O13P3 [cytosol] + coprogen_C35H52N6O13Fe [extra Cellular] → H+ [cytosol] + Phosphate_H3O4P [cytosol] + ADP_C10H15N5O10P2 [cytosol] + coprogen_C35H52N6O13Fe [cytosol] | several | - | - | -